A KEGG organism pathway
Organism: Streptococcus pyogenes MGAS1882 (serotype M59) (Prokaryotes > Bacteria > Bacilli > Streptococcus)
Derived from the reference map by orthology, which does not show that the pathway is active here.
Only part of this genome's gene assignments is listed here.

## Genes
* rfe (MGAS1882_0266): UDP-GlcNAc:undecaprenyl-phosphate/decaprenyl-phosphate GlcNAc-1-phosphate transferase [K02851; EC 2.7.8.33, 2.7.8.35]

This pathway is O-Antigen repeat unit biosynthesis - Streptococcus pyogenes MGAS1882 (serotype M59).
KEGG pathway stx00542
Class: Metabolism > Glycan biosynthesis and metabolism

O-antigen is a repetitive glycan polymer synthesized as the most variable part in the lipopolysaccharide (LPS) biosynthesis (map00541). Structural diversity of O-antigen repeat units results from genetic diversity as summarized here for completely sequenced Escherichia coli genomes, many of which are for pathogenic strains.
